Pathway: Microbial metabolism in diverse environments - Phoenix dactylifera (date palm) (part 2 of 2)
KEGG pathway pda01120
Organism: Phoenix dactylifera (date palm) (Eukaryotes > Plants > Monocots > Palm family)
Derived from the reference map by orthology, which does not show that the pathway is active here.

[Further reactions]
  2-Oxoglutarate <=> Succinyl-CoA. 2-Oxoglutarate + CoA + NAD+ <=> Succinyl-CoA + CO2 + NADH + H+ (R08549, EC 1.2.1.105). Catalysed by 2-oxoglutarate dehydrogenase E1 component: 103705945, 103710784; dihydrolipoyl dehydrogenase: 103697276, 103719803, 103720644, MTLPD2; 2-oxoglutarate dehydrogenase E2 component (dihydrolipoamide succinyltransferase): 103707830, 103708092, 103715314.
  L-Glutamate <=> 4-Aminobutanoate. L-Glutamate <=> 4-Aminobutanoate + CO2 (R00261, EC 4.1.1.15). Catalysed by glutamate decarboxylase: 103706772, 103708620, 103713089.
  4-Aminobutanoate <=> Succinate semialdehyde. 4-Aminobutanoate + Pyruvate <=> Succinate semialdehyde + L-Alanine (R10178, EC 2.6.1.96). Catalysed by 4-aminobutyrate---pyruvate transaminase: POP2 (103713189), 120106801.
  L-Glutamate <=> L-Glutamyl-tRNA(Glu). tRNA(Glu) + L-Glutamate + ATP <=> L-Glutamyl-tRNA(Glu) + Diphosphate + AMP (R05578, EC 6.1.1.17). Catalysed by glutamyl-tRNA synthetase: 103695586, 103705215, ERS (120105305).
  L-Glutamyl-tRNA(Glu) <=> (S)-4-Amino-5-oxopentanoate. L-Glutamyl-tRNA(Glu) + NADPH + H+ <=> (S)-4-Amino-5-oxopentanoate + tRNA(Glu) + NADP+ (R04109, EC 1.2.1.70). Catalysed by glutamyl-tRNA reductase: 103703982, 103708390, 120106515.
  (S)-4-Amino-5-oxopentanoate <=> 5-Aminolevulinate. 5-Aminolevulinate <=> (S)-4-Amino-5-oxopentanoate (R02272, EC 5.4.3.8). Catalysed by glutamate-1-semialdehyde 2,1-aminomutase: 103697073, 103708108.
  5-Aminolevulinate <=> Porphobilinogen. 2 5-Aminolevulinate <=> Porphobilinogen + 2 H2O (R00036, EC 4.2.1.24). Catalysed by porphobilinogen synthase: 103698125.
  Porphobilinogen <=> Hydroxymethylbilane. 4 Porphobilinogen + H2O <=> Hydroxymethylbilane + 4 Ammonia (R00084, EC 2.5.1.61). Catalysed by hydroxymethylbilane synthase: 103709845, 103723965.
  Hydroxymethylbilane <=> Uroporphyrinogen III. Hydroxymethylbilane <=> Uroporphyrinogen III + H2O (R03165, EC 4.2.1.75). Catalysed by uroporphyrinogen-III synthase: 103701804, 103710981.
  Uroporphyrinogen III <=> Precorrin 2. 2 S-Adenosyl-L-methionine + Uroporphyrinogen III <=> 2 S-Adenosyl-L-homocysteine + Precorrin 2 (R03194, EC 2.1.1.107). Catalysed by uroporphyrin-III C-methyltransferase: 103704527, 103713245.
  Isocitrate <=> Glyoxylate. Isocitrate <=> Succinate + Glyoxylate (R00479, EC 4.1.3.1). Catalysed by isocitrate/methylisocitrate lyase: ICL (103716821).
  Isocitrate <=> 2-Oxoglutarate. Isocitrate + NAD+ <=> 2-Oxoglutarate + CO2 + NADH + H+ (R00709, EC 1.1.1.41). Catalysed by isocitrate dehydrogenase (NAD+): 103701351, 103712256, 103717557, 103719824, 103719942.
  3-Phospho-D-glycerate <=> 3-Phosphonooxypyruvate. 3-Phospho-D-glycerate + NAD+ <=> 3-Phosphonooxypyruvate + NADH + H+ (R01513, EC 1.1.1.95). Catalysed by D-3-phosphoglycerate dehydrogenase / 2-oxoglutarate reductase: 103707102, 103712114, 103718413, 103722429, 120111314, 120112508.
  D-Glyceraldehyde 3-phosphate <=> 3-Phospho-D-glycerate. D-Glyceraldehyde 3-phosphate + NADP+ + H2O <=> 3-Phospho-D-glycerate + NADPH + H+ (R01058, EC 1.2.1.9). Catalysed by glyceraldehyde-3-phosphate dehydrogenase (NADP+): 103710477, 103714234.
  D-Fructose 6-phosphate <=> D-Fructose 1,6-bisphosphate. Diphosphate + D-Fructose 6-phosphate <=> Orthophosphate + D-Fructose 1,6-bisphosphate (R00764, EC 2.7.1.90). Catalysed by diphosphate-dependent phosphofructokinase: 103695832, 103706371, 103711718, 103716078, 103718504.
  D-Ribose 5-phosphate <=> 5-Phospho-alpha-D-ribose 1-diphosphate. ATP + D-Ribose 5-phosphate <=> AMP + 5-Phospho-alpha-D-ribose 1-diphosphate (R01049, EC 2.7.6.1). Catalysed by ribose-phosphate pyrophosphokinase: 103697209, 103697673.
  L-Pipecolate <=> (S)-2,3,4,5-Tetrahydropyridine-2-carboxylate. L-Pipecolate + Oxygen <=> (S)-2,3,4,5-Tetrahydropyridine-2-carboxylate + Hydrogen peroxide (R02204, EC 1.5.3.7). Catalysed by sarcosine oxidase / L-pipecolate oxidase: 103714115, 103722608.
  L-2-Aminoadipate 6-semialdehyde <=> L-2-Aminoadipate. L-2-Aminoadipate 6-semialdehyde + NAD+ + H2O <=> L-2-Aminoadipate + NADH + H+ (R03102, EC 1.2.1.31). Catalysed by aldehyde dehydrogenase family 7 member A1: ALDH7B4.
  L-2-Aminoadipate 6-semialdehyde <=> L-2-Aminoadipate. L-2-Aminoadipate 6-semialdehyde + NADP+ + H2O <=> L-2-Aminoadipate + NADPH + H+ (R03103, EC 1.2.1.31). Catalysed by aldehyde dehydrogenase family 7 member A1: ALDH7B4.
  L-Serine <=> O-Acetyl-L-serine. L-Serine + Acetyl-CoA <=> O-Acetyl-L-serine + CoA (R00586, EC 2.3.1.30). Catalysed by serine O-acetyltransferase: 103706877, 103711196, 103714919, 103716589, 103721817, 103723527.
  Hydrogen sulfide + O-Acetyl-L-serine <=> Acetate + L-Cysteine. O-Acetyl-L-serine + Hydrogen sulfide <=> L-Cysteine + Acetate (R00897, EC 2.5.1.47). Catalysed by cysteine synthase: 103699290, 103704221, 103712118, 103712563, 103715024, 103718551; L-3-cyanoalanine synthase/ cysteine synthase: CYSC1 (103715474).
  L-Serine <=> 5,10-Methylenetetrahydromethanopterin. L-Serine + 5,6,7,8-Tetrahydromethanopterin <=> 5,10-Methylenetetrahydromethanopterin + Glycine + H2O (R09099, EC 2.1.2.1). Catalysed by glycine hydroxymethyltransferase: 103696913, SHM7, 103702634, 103717174, 103719953, 103721738.
  2-Phospho-D-glycerate <=> 3-Phospho-D-glycerate (R01518, EC 5.4.2.11, 5.4.2.12). Catalysed by 2,3-bisphosphoglycerate-dependent phosphoglycerate mutase: 103707887, 103720318, 120105102; 2,3-bisphosphoglycerate-independent phosphoglycerate mutase: 103705911, 103717874, 103723177; 2,3-bisphosphoglycerate-dependent phosphoglycerate mutase: 103722947, 120106491.
  alpha-D-Glucose 6-phosphate <=> beta-D-Fructose 6-phosphate (R02740, EC 5.3.1.9). Catalysed by glucose-6-phosphate isomerase: 103702710, PGI1.
  Homogentisate <=> 4-Maleylacetoacetate. Homogentisate + Oxygen <=> 4-Maleylacetoacetate (R02519, EC 1.13.11.5). Catalysed by homogentisate 1,2-dioxygenase: HGO (103703377).
  4-Maleylacetoacetate <=> 4-Fumarylacetoacetate (R03181, EC 5.2.1.2). Catalysed by maleylacetoacetate isomerase: 103696366.
  3-Fumarylpyruvate <=> Fumarate + Pyruvate. 3-Fumarylpyruvate + H2O <=> Fumarate + Pyruvate (R01085, EC 3.7.1.5). Catalysed by acylpyruvate hydrolase: 103721684, 120103806.
  Formate <=> CO2. Formate + NAD+ <=> H+ + CO2 + NADH (R00519, EC 1.17.1.9). Catalysed by formate dehydrogenase: FDH (103701979), 103705850, 120113313.
  S-(Hydroxymethyl)glutathione <=> S-Formylglutathione. S-(Hydroxymethyl)glutathione + NAD+ <=> S-Formylglutathione + NADH + H+ (R06983, EC 1.1.1.284). Catalysed by S-(hydroxymethyl)glutathione dehydrogenase / alcohol dehydrogenase: HOT5 (103699526), 103717966, 103717967, 103723752.
  S-Formylglutathione <=> Formate. S-Formylglutathione + H2O <=> Formate + Glutathione (R00527, EC 3.1.2.12). Catalysed by S-formylglutathione hydrolase: SFGH (103711699).
  D-Gluconic acid <=> 6-Phospho-D-gluconate. ATP + D-Gluconic acid <=> ADP + 6-Phospho-D-gluconate (R01737, EC 2.7.1.12). Catalysed by gluconokinase: 103705039.
  L-Aspartate 4-semialdehyde <=> (2S,4S)-4-Hydroxy-2,3,4,5-tetrahydrodipicolinate. L-Aspartate 4-semialdehyde + Pyruvate <=> (2S,4S)-4-Hydroxy-2,3,4,5-tetrahydrodipicolinate + H2O (R10147, EC 4.3.3.7). Catalysed by 4-hydroxy-tetrahydrodipicolinate synthase: 103699765, 103707738, 103716894.
  Xanthine <=> Urate. Xanthine + NAD+ + H2O <=> Urate + NADH + H+ (R02103, EC 1.17.1.4). Catalysed by xanthine dehydrogenase/oxidase: 103715913.
  Urate <=> 5-Hydroxyisourate. Urate + Oxygen + H2O <=> 5-Hydroxyisourate + Hydrogen peroxide (R02106, EC 1.7.3.3). Catalysed by urate oxidase: 103721005.
  Urea <=> HCO3- + Ammonia. Urea + 2 H2O <=> HCO3- + 2 Ammonia (R13420, EC 3.5.1.5). Catalysed by urease: URE (103719873).
  Ammonia <=> L-Glutamine. ATP + L-Glutamate + Ammonia <=> ADP + Orthophosphate + L-Glutamine (R00253, EC 6.3.1.2). Catalysed by glutamine synthetase: 103695875, 103699080, 103701116, 103706813, 103716959, 103723350, 120108238.
  (S)-Ureidoglycolate <=> Ammonia + CO2. (S)-Ureidoglycolate + H2O <=> Glyoxylate + 2 Ammonia + CO2 (R00469, EC 3.5.1.116). Catalysed by ureidoglycolate amidohydrolase: UAH (103724144).
  Allantoate <=> (S)-Ureidoglycine. Allantoate + H2O <=> (S)-Ureidoglycine + Ammonia + CO2 (R02423, EC 3.5.3.9). Catalysed by allantoate deiminase: AAH (103721080), 120110210.
  (S)-Ureidoglycine <=> (S)-Ureidoglycolate. (S)-Ureidoglycine + H2O <=> (S)-Ureidoglycolate + Ammonia (R05554, EC 3.5.3.26). Catalysed by (S)-ureidoglycine aminohydrolase: UGLYAH (103710779).
  1,3,7-Trimethyluric acid <=> 3,6,8-Trimethylallantoin. 1,3,7-Trimethyluric acid + Oxygen + 2 H2O <=> 3,6,8-Trimethylallantoin + CO2 + Hydrogen peroxide (R07981, EC 1.7.3.3). Catalysed by urate oxidase: 103721005.
  Acrylic acid <=> Acrylamide. Acrylic acid + Ammonia <=> Acrylamide + H2O (R05551, EC 3.5.1.4). Catalysed by amidase: 103703996, AMI1 (103724247), 120107536.
  Sulfate <=> Adenylyl sulfate. ADP + Sulfate <=> Orthophosphate + Adenylyl sulfate (R00530, EC 2.7.7.5). Catalysed by sulfate adenylyltransferase (ADP) / adenylylsulfatase: HINT4 (103705125).
  3'-Phosphoadenylyl sulfate <=> Adenylyl sulfate. 3'-Phosphoadenylyl sulfate + H2O <=> Adenylyl sulfate + Orthophosphate (R00508, EC 3.1.3.7). Catalysed by 3'(2'), 5'-bisphosphate nucleotidase: HL (103698562), 103711164; 3'(2'), 5'-bisphosphate nucleotidase / inositol polyphosphate 1-phosphatase: 103720532.
  Sulfite <=> Sulfate. Sulfite + Oxygen + H2O <=> Sulfate + Hydrogen peroxide (R00533, EC 1.8.3.1). Catalysed by sulfite oxidase: 103695694, 120105707.
  Sulfite <=> Adenylyl sulfate. AMP + Sulfite + Glutathione disulfide <=> Adenylyl sulfate + 2 Glutathione (R05717, EC 1.8.4.9). Catalysed by adenylyl-sulfate reductase (glutathione): 103707194, 103719146.
  O-Succinyl-L-homoserine + Hydrogen sulfide <=> L-Homocysteine + Succinate (R01288, EC 2.5.1.48). Catalysed by cystathionine gamma-synthase: 103702763, 103716376.
  S-Sulfanylglutathione <=> Sulfite. S-Sulfanylglutathione + Oxygen + H2O <=> Glutathione + Sulfite (R08678, EC 1.13.11.18). Catalysed by sulfur dioxygenase: 103697046, 103698257.
  Methanethiol <=> Hydrogen sulfide. Methanethiol + Oxygen + H2O <=> Hydrogen sulfide + Formaldehyde + Hydrogen peroxide (R01851, EC 1.8.3.4). Catalysed by methanethiol oxidase: 103709404, 103710608.
  Thiosulfate <=> Sulfite. Thiosulfate + Cyanide ion <=> Sulfite + Thiocyanate (R01931, EC 2.8.1.1). Catalysed by thiosulfate/3-mercaptopyruvate sulfurtransferase: 103705425, 103719624.
  D-Glucose 1-phosphate <=> UDP-glucose. UTP + D-Glucose 1-phosphate <=> Diphosphate + UDP-glucose (R00289, EC 2.7.7.64, 2.7.7.9). Catalysed by UTP--glucose-1-phosphate uridylyltransferase: UGP2 (103717980); UDP-sugar pyrophosphorylase: USP (103713110).
  UDP-glucose <=> UDP-glucuronate. UDP-glucose + H2O + 2 NAD+ <=> UDP-glucuronate + 2 NADH + 2 H+ (R00286, EC 1.1.1.22). Catalysed by UDPglucose 6-dehydrogenase: 103695952, 103704461, 103709251, 103718180.
  O-Phospho-L-serine <=> L-Serine. O-Phospho-L-serine + H2O <=> L-Serine + Orthophosphate (R00582, EC 3.1.3.3). Catalysed by phosphoserine phosphatase: PSP (103708258).
  Ethanol <=> Acetaldehyde. Ethanol + NADP+ <=> Acetaldehyde + NADPH + H+ (R00746, EC 1.1.1.2). Catalysed by alcohol dehydrogenase (NADP+): 103697990, 103714379, 103714380, 103716765, 103716780.
  Ethanol <=> Acetaldehyde. Ethanol + NAD+ <=> Acetaldehyde + NADH + H+ (R00754, EC 1.1.1.1). Catalysed by alcohol dehydrogenase: 103696711, 103712466, 103722920, 120109000; S-(hydroxymethyl)glutathione dehydrogenase / alcohol dehydrogenase: HOT5, 103717966, 103717967, 103723752; alcohol dehydrogenase class-P: 103704850, 103704852, 103711045, ADH (103711046), 103713788, 113463239, 120113035, 120113036.
  D-Fructose 1-phosphate <=> Glycerone phosphate. D-Fructose 1-phosphate <=> Glycerone phosphate + D-Glyceraldehyde (R02568, EC 4.1.2.13). Catalysed by fructose-bisphosphate aldolase, class I: 103695602, 103701278, 103702365, 103703210, 103712472, 103714462, 108511071, 120107693, 120107808.
  alpha-D-Glucose <=> beta-D-Glucose (R01602, EC 5.1.3.3). Catalysed by aldose 1-epimerase: 103717232, 103722698, 120111011.
  beta-D-Glucose <=> beta-D-Glucose 6-phosphate. ATP + beta-D-Glucose <=> ADP + beta-D-Glucose 6-phosphate (R01600, EC 2.7.1.1). Catalysed by hexokinase: 103695457, 103698392, 103705431, 103706762, 103711471, 103714679, HXK3 (103719916).
  alpha-D-Glucose <=> alpha-D-Glucose 6-phosphate. ATP + alpha-D-Glucose <=> ADP + alpha-D-Glucose 6-phosphate (R01786, EC 2.7.1.1). Catalysed by hexokinase: 103695457, 103698392, 103705431, 103706762, 103711471, 103714679, HXK3.
  D-Glucose 1-phosphate <=> alpha-D-Glucose 6-phosphate (R00959, EC 5.4.2.2). Catalysed by phosphoglucomutase: 103695864, 103701107, PGM (103702794).
  Benzoyl phosphate <=> Benzoate. Benzoyl phosphate + H2O <=> Benzoate + Orthophosphate (R01421, EC 3.6.1.7). Catalysed by acylphosphatase: 103715350.
  D-Glucuronate <=> D-Glucuronate 1-phosphate. ATP + D-Glucuronate <=> ADP + D-Glucuronate 1-phosphate (R01476, EC 2.7.1.43). Catalysed by glucuronokinase: 103696387, 103702825.
  D-Glucuronate 1-phosphate <=> UDP-glucuronate. UTP + D-Glucuronate 1-phosphate <=> Diphosphate + UDP-glucuronate (R01381, EC 2.7.7.64). Catalysed by UDP-sugar pyrophosphorylase: USP.
  Pyridoxine <=> Pyridoxal. Pyridoxine + NADP+ <=> Pyridoxal + NADPH + H+ (R01708, EC 1.1.1.65). Catalysed by pyridoxine 4-dehydrogenase: PLR1 (103708468).
  Pyridoxamine <=> Pyridoxal. Pyridoxamine + H2O + Oxygen <=> Pyridoxal + Ammonia + Hydrogen peroxide (R01710, EC 1.4.3.5). Catalysed by pyridoxamine 5'-phosphate oxidase: 103695453; pyridoxal 5'-phosphate synthase / NAD(P)H-hydrate epimerase: 103701790.
  Pyridoxine <=> Pyridoxal. Pyridoxine + Oxygen <=> Pyridoxal + Hydrogen peroxide (R01711, EC 1.4.3.5). Catalysed by pyridoxamine 5'-phosphate oxidase: 103695453; pyridoxal 5'-phosphate synthase / NAD(P)H-hydrate epimerase: 103701790.
  L-Homoserine <=> O-Phospho-L-homoserine. ATP + L-Homoserine <=> ADP + O-Phospho-L-homoserine (R01771, EC 2.7.1.39). Catalysed by homoserine kinase: HSK (103723480).
  O-Phospho-L-homoserine <=> L-Threonine. O-Phospho-L-homoserine + H2O <=> L-Threonine + Orthophosphate (R01466, EC 4.2.3.1). Catalysed by threonine synthase: 103716833.
  L-Threonine <=> Glycine. L-Threonine <=> Glycine + Acetaldehyde (R00751, EC 4.1.2.48). Catalysed by threonine aldolase: 103716065, 103716066.
  L-Homoserine <=> L-Aspartate 4-semialdehyde. L-Homoserine + NAD+ <=> L-Aspartate 4-semialdehyde + NADH + H+ (R01773, EC 1.1.1.3). Catalysed by bifunctional aspartokinase / homoserine dehydrogenase 1: 103715905.
  L-Homoserine <=> L-Aspartate 4-semialdehyde. L-Homoserine + NADP+ <=> L-Aspartate 4-semialdehyde + NADPH + H+ (R01775, EC 1.1.1.3). Catalysed by bifunctional aspartokinase / homoserine dehydrogenase 1: 103715905.
  Pectin <=> Pectate. Pectin + n H2O <=> n Methanol + Pectate (R02362, EC 3.1.1.11). Catalysed by pectinesterase: 103696168, 103701397, 103707312, 103710718, 103711413, 103711415, 103711449, 103711451, 103712206, 103714834, 103715774, 103716840, 103716945, 103717447, 103717755, PME31 (103718283), 103721238, 103721432, 103721692, 103723296, 103723356, 108511638, PE11 (113463069), 120105694, 120105774, 120105775, 120107429, QRT1 (120111113).
  Pectate <=> Digalacturonate. Pectate + H2O <=> Digalacturonate + Pectate (R02360, EC 3.2.1.15). Catalysed by polygalacturonase: 103698637, 103699228, 103703726, 103705434, 103705435, 103706062, 103706063, 103716018, 103716021, 103719684, 103719685, 103721132, 103724334, 113462654, 120111401, 120111402.
  Digalacturonate <=> D-Galacturonate. Digalacturonate + H2O <=> 2 D-Galacturonate (R07413, EC 3.2.1.67). Catalysed by galacturan 1,4-alpha-galacturonidase: 103709350, 103713565, 103717066, 103718419.
  Pectate <=> 4-(4-Deoxy-alpha-D-gluc-4-enuronosyl)-D-galacturonate. Pectate <=> 4-(4-Deoxy-alpha-D-gluc-4-enuronosyl)-D-galacturonate + Pectate (R02361, EC 4.2.2.2). Catalysed by pectate lyase: 103696953, 103698895, 103702909, 103704989, 103706993, 103709781, 103710452, 103711590, 103714893, 103717730, 103717735, 103718556, 103723301, 103723303, 120105711, 120113075.
  (S)-Lactate <=> Pyruvate. (S)-Lactate + NAD+ <=> Pyruvate + NADH + H+ (R00703, EC 1.1.1.27). Catalysed by L-lactate dehydrogenase: 103710743, 103720685.
  6-Hydroxyhexanoic acid <=> Adipate semialdehyde. 6-Hydroxyhexanoic acid + NADP+ <=> Adipate semialdehyde + NADPH + H+ (R05231, EC 1.1.1.2). Catalysed by alcohol dehydrogenase (NADP+): 103697990, 103714379, 103714380, 103716765, 103716780.
  LL-2,6-Diaminoheptanedioate <=> meso-2,6-Diaminoheptanedioate (R02735, EC 5.1.1.7). Catalysed by diaminopimelate epimerase: 103696499, 108510667.
  meso-2,6-Diaminoheptanedioate <=> L-Lysine. meso-2,6-Diaminoheptanedioate <=> L-Lysine + CO2 (R00451, EC 4.1.1.20). Catalysed by diaminopimelate decarboxylase: 103708575.
  3-Hydroxy-3-(4-methylpent-3-en-1-yl)glutaryl-CoA <=> 7-Methyl-3-oxo-6-octenoyl-CoA. 3-Hydroxy-3-(4-methylpent-3-en-1-yl)glutaryl-CoA <=> 7-Methyl-3-oxo-6-octenoyl-CoA + Acetate (R08090, EC 4.1.3.4). Catalysed by hydroxymethylglutaryl-CoA lyase: 103705044, 103706236, 103713279.
  (2E)-5-Methylhexa-2,4-dienoyl-CoA <=> 3-Hydroxy-5-methylhex-4-enoyl-CoA. (2E)-5-Methylhexa-2,4-dienoyl-CoA + H2O <=> 3-Hydroxy-5-methylhex-4-enoyl-CoA (R08093, EC 4.2.1.17). Catalysed by enoyl-CoA hydratase: 103701002, ECHIA.
  O-Phospho-L-serine <=> 3-Phosphonooxypyruvate. O-Phospho-L-serine + 2-Oxoglutarate <=> 3-Phosphonooxypyruvate + L-Glutamate (R04173, EC 2.6.1.52). Catalysed by phosphoserine aminotransferase: 103719919.
  2,3,4,5-Tetrahydrodipicolinate <=> (2S,4S)-4-Hydroxy-2,3,4,5-tetrahydrodipicolinate. 2,3,4,5-Tetrahydrodipicolinate + NAD+ + H2O <=> (2S,4S)-4-Hydroxy-2,3,4,5-tetrahydrodipicolinate + NADH + H+ (R04198, EC 1.17.1.8). Catalysed by 4-hydroxy-tetrahydrodipicolinate reductase: 103720459.
  2,3,4,5-Tetrahydrodipicolinate <=> (2S,4S)-4-Hydroxy-2,3,4,5-tetrahydrodipicolinate. 2,3,4,5-Tetrahydrodipicolinate + NADP+ + H2O <=> (2S,4S)-4-Hydroxy-2,3,4,5-tetrahydrodipicolinate + NADPH + H+ (R04199, EC 1.17.1.8). Catalysed by 4-hydroxy-tetrahydrodipicolinate reductase: 103720459.
  Chloroacetaldehyde <=> Chloroacetic acid. Chloroacetaldehyde + NAD+ + H2O <=> Chloroacetic acid + NADH + H+ (R05286, EC 1.2.1.3). Catalysed by aldehyde dehydrogenase (NAD+): ALDH3H1, 103701633, 103710055, 103710071, ALDH3F1.
  trans-3-Chloro-2-propene-1-ol <=> trans-3-Chloroallyl aldehyde. trans-3-Chloro-2-propene-1-ol + NAD+ <=> trans-3-Chloroallyl aldehyde + NADH + H+ (R05233, EC 1.1.1.1). Catalysed by alcohol dehydrogenase: 103696711, 103712466, 103722920, 120109000; S-(hydroxymethyl)glutathione dehydrogenase / alcohol dehydrogenase: HOT5, 103717966, 103717967, 103723752.
  trans-3-Chloroallyl aldehyde <=> trans-3-Chloroacrylic acid. trans-3-Chloroallyl aldehyde + H2O <=> trans-3-Chloroacrylic acid + 2 H+ (R05237, EC 1.2.1.3). Catalysed by aldehyde dehydrogenase (NAD+): ALDH3H1, 103701633, 103710055, 103710071, ALDH3F1.
  cis-3-Chloro-2-propene-1-ol <=> cis-3-Chloroallyl aldehyde. cis-3-Chloro-2-propene-1-ol + NAD+ <=> cis-3-Chloroallyl aldehyde + NADH + H+ (R05234, EC 1.1.1.1). Catalysed by alcohol dehydrogenase: 103696711, 103712466, 103722920, 120109000; S-(hydroxymethyl)glutathione dehydrogenase / alcohol dehydrogenase: HOT5, 103717966, 103717967, 103723752.
  cis-3-Chloroallyl aldehyde <=> cis-3-Chloroacrylic acid. cis-3-Chloroallyl aldehyde + H2O <=> cis-3-Chloroacrylic acid + 2 H+ (R05238, EC 1.2.1.3). Catalysed by aldehyde dehydrogenase (NAD+): ALDH3H1, 103701633, 103710055, 103710071, ALDH3F1.
  1-Hydroxymethylnaphthalene <=> 1-Naphthaldehyde. 1-Hydroxymethylnaphthalene + NAD+ <=> 1-Naphthaldehyde + NADH + H+ (R06917, EC 1.1.1.1). Catalysed by alcohol dehydrogenase: 103696711, 103712466, 103722920, 120109000; S-(hydroxymethyl)glutathione dehydrogenase / alcohol dehydrogenase: HOT5, 103717966, 103717967, 103723752.
  (2-Naphthyl)methanol <=> 2-Naphthaldehyde. (2-Naphthyl)methanol + NAD+ <=> 2-Naphthaldehyde + NADH + H+ (R06927, EC 1.1.1.1). Catalysed by alcohol dehydrogenase: 103696711, 103712466, 103722920, 120109000; S-(hydroxymethyl)glutathione dehydrogenase / alcohol dehydrogenase: HOT5, 103717966, 103717967, 103723752.
  2-Phenylacetamide <=> Phenylacetic acid. 2-Phenylacetamide + H2O <=> Phenylacetic acid + Ammonia (R02540, EC 3.5.1.4). Catalysed by amidase: 103703996, AMI1, 120107536.
  Benzamide <=> Benzoate. Benzamide + H2O <=> Benzoate + Ammonia (R05590, EC 3.5.1.4). Catalysed by amidase: 103703996, AMI1, 120107536.
  (R)-Lactate <=> Methylglyoxal. (R)-Lactate <=> Methylglyoxal + H2O (R09796, EC 4.2.1.130). Catalysed by D-lactate dehydratase: DJ1D (103717548).

[Other genes on the map]
  103701955: probable isoprenylcysteine alpha-carbonyl methylesterase ICMEL1 [K15889; EC 3.1.1.-]
  103715946: probable isoprenylcysteine alpha-carbonyl methylesterase ICMEL2 isoform X1 [K15889; EC 3.1.1.-]

[Modules complete in this genome]
  Pentose phosphate pathway (Pentose phosphate cycle) (M00004)
  Pentose phosphate pathway, oxidative phase, glucose-6P => ribulose-5P (M00006)
  Pentose phosphate pathway, non-oxidative phase, fructose-6P => ribose-5P (M00007)
  C4-dicarboxylic acid cycle, phosphoenolpyruvate carboxykinase type (M00170)
  C4-dicarboxylic acid cycle, NAD - malic enzyme type (M00171)
  C4-dicarboxylic acid cycle, NADP - malic enzyme type (M00172)
  Assimilatory nitrate reduction, nitrate => ammonia (M00531)
  CAM (Crassulacean acid metabolism), dark (M00168)
  Reductive pentose phosphate cycle (Calvin cycle) (M00165)
  CAM (Crassulacean acid metabolism), light (M00169)
